Citric Acid Cycle in an organism or community that the file does not name
Subsystem of bin.7.orig (franciscozorrilla/metaGEM), a genome-scale metabolic model of an organism or community that the file does not name. It holds 4 reactions and 1 gene.
The model file names no subsystems; reactions are grouped by the subsystem or pathway that their identifiers have in BiGG, VMH, KEGG or MetaCyc, so a group may be only a fragment of its pathway.

1. Aconitase (ACONT), EC 4.2.1.3
   Citrate <-> Isocitrate  (cytosol)

2. Fumarate reductase (FRD2)
   Fumarate + Menaquinol 8 -> Menaquinone 8 + Succinate  (cytosol)
   Genes: NODE_2614_length_1982_cov_3_049299

3. Fumarate reductase (FRD3), EC 1.3.99.1
   2-Demethylmenaquinol 8 + Fumarate -> 2-Demethylmenaquinone 8 + Succinate  (cytosol)
   Genes: NODE_2614_length_1982_cov_3_049299

4. Succinate dehydrogenase (SUCD1), EC 1.3.5.1
   FADH2 + Fumarate -> FAD + Succinate  (cytosol)
   Genes: NODE_2614_length_1982_cov_3_049299